One subsystem of EMBL GEMs Kurthia senegalensis type strain JC8E, a genome-scale metabolic model of Kurthia senegalensis type strain JC8E: 6 reactions and 5 genes.
The model file names no subsystems; reactions are grouped by the subsystem or pathway that their identifiers have in BiGG, VMH, KEGG or MetaCyc, so a group may be only a fragment of its pathway.

1. Phosphogluconate dehydrogenase, EC 1.1.1.44
   6-Phospho-D-gluconate + NADP+ -> CO2 + NADPH + D-Ribulose 5-phosphate  (cytosol)
   Genes: WP_010304337.1

2. Ribulose 5-phosphate 3-epimerase, EC 5.1.3.1
   D-Ribulose 5-phosphate <-> D-Xylulose 5-phosphate  (cytosol)
   Genes: WP_010301646.1

3. Transketolase, EC 2.2.1.1
   Alpha-D-Ribose 5-phosphate + D-Xylulose 5-phosphate <-> Glyceraldehyde 3-phosphate + Sedoheptulose 7-phosphate  (cytosol)
   Genes: WP_010301241.1

4. Transaldolase, EC 2.2.1.2
   Glyceraldehyde 3-phosphate + Sedoheptulose 7-phosphate <-> D-Erythrose 4-phosphate + D-Fructose 6-phosphate  (cytosol)
   Genes: WP_010302488.1

5. Transketolase, EC 2.2.1.1
   D-Erythrose 4-phosphate + D-Xylulose 5-phosphate <-> D-Fructose 6-phosphate + Glyceraldehyde 3-phosphate  (cytosol)
   Genes: WP_010301241.1

6. Ribose-5-phosphate isomerase, EC 5.3.1.6
   Alpha-D-Ribose 5-phosphate <-> D-Ribulose 5-phosphate  (cytosol)
   Genes: WP_010302455.1

Genes: WP_010304337.1, WP_010301646.1, WP_010302455.1, WP_010302488.1, WP_010301241.1

Subsystem: Pentose phosphate pathway